Generated from BioCyc Pathway/Genome Database (bernardnguyen/RetSynth): violdelphin biosynthesis
Organism: an organism or community that the file does not name
9 reactions and 5 genes.

- delphinidin-3-O-beta-D-glucoside + UDP-beta-L-rhamnose -> delphinidin 3-O-rutinoside + UDP in the CCO-CYTOSOL. delphinidin 3-glucoside rhamnosyltransferase (EC 2.4.1.-), no gene assigned.
- delphinidin 3-O-rutinoside + 1-O-4-hydroxybenzoyl-beta-D-glucose -> delphinidin 3-O-rutinoside-7-O-glucoside + 4-hydroxybenzoate + H+ in the CCO-CYTOSOL. delphinidin 3-rutinoside 7-glucosyltransferase (EC 2.4.1.-), encoded by (G-15988) or (G-15507).
- delphinidin 3-O-rutinoside-7-O-glucoside + 1-O-4-hydroxybenzoyl-beta-D-glucose -> delphinidin 3-O-rutinoside-7-O-(6-O-(p-hydroxybenzoyl)-glucoside) + alpha-D-glucopyranose in the CCO-CYTOSOL. RXN-15352-CPD-16558/CPD-15283//CPD-16559/ALPHA-GLUCOSE.45. (EC 2.3.1.-), encoded by G-18022.
- delphinidin 3-O-rutinoside-7-O-(6-O-(p-hydroxybenzoyl)-glucoside) + 1-O-4-hydroxybenzoyl-beta-D-glucose -> delphinidin 3-O-rutinoside-7-O-(6-O-(4-O-(glucosyl)-oxybenzoyl)-glucoside) + 4-hydroxybenzoate + H+ in the CCO-CYTOSOL. delphinidin 3-rutinoside 7-p-hydroxybenzoyl-(glucosyl)-glucosyltransferase (EC 2.4.1.-), encoded by (G-18029) or (G-18028).
- delphinidin 3-O-rutinoside-7-O-(6-O-(4-O-(glucosyl)-oxybenzoyl)-glucoside) + 1-O-4-hydroxybenzoyl-beta-D-glucose -> violdelphin + alpha-D-glucopyranose in the CCO-CYTOSOL. RXN-15354-CPD-16560/CPD-15283//CPD-16561/ALPHA-GLUCOSE.45. (EC 2.3.1.-), encoded by G-18022.
- delphinidin 3-O-rutinoside-7-O-(6-O-(4-O-(glucosyl)-oxybenzoyl)-glucoside) + 1-O-4-hydroxybenzoyl-beta-D-glucose -> violdelphin + beta-D-glucopyranose in the CCO-CYTOSOL. RXN-15354-CPD-16560/CPD-15283//CPD-16561/GLC.35. (EC 2.3.1.-), encoded by G-18022.
- delphinidin 3-O-rutinoside-7-O-(6-O-(4-O-(glucosyl)-oxybenzoyl)-glucoside) + 1-O-4-hydroxybenzoyl-beta-D-glucose -> violdelphin + D-glucopyranose in the CCO-CYTOSOL. delphinidin 3-O-rutinoside-7-O-(6-O-(4-O-(glucosyl)-oxybenzoyl)-glucoside acyltransferase (EC 2.3.1.-), encoded by G-18022.
- delphinidin 3-O-rutinoside-7-O-glucoside + 1-O-4-hydroxybenzoyl-beta-D-glucose -> delphinidin 3-O-rutinoside-7-O-(6-O-(p-hydroxybenzoyl)-glucoside) + beta-D-glucopyranose in the CCO-CYTOSOL. RXN-15352-CPD-16558/CPD-15283//CPD-16559/GLC.35. (EC 2.3.1.-), encoded by G-18022.
- delphinidin 3-O-rutinoside-7-O-glucoside + 1-O-4-hydroxybenzoyl-beta-D-glucose -> delphinidin 3-O-rutinoside-7-O-(6-O-(p-hydroxybenzoyl)-glucoside) + D-glucopyranose in the CCO-CYTOSOL. delphinidin3-rutinoside 7-glucoside acyltransferase (EC 2.3.1.-), encoded by G-18022.

Genes: G-18022, G-18029, G-18028, G-15988, G-15507